A KEGG organism pathway
Organism: Paenibacillus polymyxa SC2 (Prokaryotes > Bacteria > Bacilli > Paenibacillus)
Genes are placed on KEGG's reference pathway by orthology. The organism may not use every step.

## Interactions and regulation (reference wiring, genes placed by orthology)
- beta-Lactam antibiotics inhibits pdpF1/pdpF3, pbpF, the complex of yerP3/acrB1 + hlyD5 group (hlyD5, RND_mfp, RNDmfp, PPSC2_22005 [acrA]) and yvcC1/yvcC3.
- beta-Lactam antibiotics indirectly activates oppA3 group (oppA3, dppE, oppB3, oppB7, dppC1, oppC7, oppD5, oppF5).

## Genes
- oppA3 (PPSC2_04980): ABC transporter substrate-binding protein [K15580]
- dppE (PPSC2_16685): peptide-binding protein [K15580]
- oppB3 (PPSC2_04990): peptide ABC transporter permease [K15581]
- oppB7 (PPSC2_16680): peptide ABC transporter permease [K15581]
- dppC1 (PPSC2_04985): diguanylate cyclase [K15582]
- oppC7 (PPSC2_16675): diguanylate cyclase [K15582]
- oppD5 (PPSC2_18550): peptide ABC transporter ATP-binding protein [K15583]
- oppF5 (PPSC2_16670): peptide ABC transporter ATP-binding protein [K10823]
- hlyD5 (PPSC2_14075): multidrug transporter [K03585]
- PPSC2_22005: transporter [K03585]
- RND_mfp (PPSC2_23110): transporter [K03585]
- RNDmfp (PPSC2_23150): transporter [K03585]
- yerP3 (PPSC2_23115): multidrug ABC transporter [K18138]
- acrB1 (PPSC2_23155): multidrug ABC transporter [K18138]
- yvcC1 (PPSC2_05730): multidrug ABC transporter permease [K18104; EC 7.6.2.2]
- yvcC3 (PPSC2_19100): multidrug ABC transporter permease [K18104; EC 7.6.2.2]
- pdpF1 (PPSC2_15350): carboxypeptidase [K03693]
- pdpF3 (PPSC2_15600): carboxypeptidase [K03693]
- pbpF (PPSC2_13955): penicillin-binding protein [K12555; EC 2.4.99.28, 3.4.16.4]

This pathway is beta-Lactam resistance - Paenibacillus polymyxa SC2.
KEGG pathway ppm01501
Class: Human Diseases > Drug resistance: antimicrobial

The beta-lactam antibiotics are the most widely used group of antibiotics, which exert their effect by interfering with the structural crosslinking of peptidoglycans in bacterial cell walls. Over the past decades, a rapid increase in the number of beta-lactam-resistant clinical isolates is observed. Bacterial resistance to beta-lactam antibiotics can be achieved by any of the following strategies: producing inactivating enzymes called beta-lactamases, altering the beta-lactam targets of penicillin-binding proteins (PBPs), reducing transport of beta-lactams into the periplasmic space via changes in porins, and using the mechanisms for exclusion of beta-lactams by way of efflux pumps. Resistance may result from intrinsic properties of organisms, through gene mutations, and through plasmid- and transposon-specified genes.
